Glycine, serine, alanine, and threonine metabolism in Lactobacillus salivarius NIAS840
Subsystem of AGORA2 Lactobacillus salivarius NIAS840, a genome-scale metabolic model of Lactobacillus salivarius NIAS840, version 2.01. It holds 11 reactions and 13 genes.
Reactions are grouped by the subsystem they have in other AGORA2 strains.

reaction | equation | compartment | EC | gene rule | PMID
aspartate kinase, irreversible | L-aspartate + ATP → 4-Phospho-L-aspartate + ADP | cytoplasm | - | 1029822.3.1381.peg | -
aspartate-semialdehyde dehydrogenase | L-Aspartate 4-semialdehyde + NADP+ + phosphate ⇌ 4-Phospho-L-aspartate + H+ + NADPH | cytoplasm | 1.2.1.11 | 1029822.3.44_2.peg | -
choline dehydrogenase | Choline + NAD+ → betaine aldehyde + H+ + NADH | cytoplasm | 1.1.1.-, 1.1.1.1 | NIAS840_RS09430 or NIAS840_RS03450 | -
glycine cleavage complex | S-Aminomethyldihydrolipoylprotein + 5,6,7,8-Tetrahydrofolate → Dihydrolipolprotein + 5,10-Methylenetetrahydrofolate + Ammonium | cytoplasm | 2.1.2.10 | WP_003706112.1 or NIAS840_RS05925 | -
Glycine Hydroxymethyltransferase, Reversible | L-serine + 5,6,7,8-Tetrahydrofolate ⇌ Glycine + H2O + 5,10-Methylenetetrahydrofolate | cytoplasm | 2.1.2.1 | 1029822.3.1255.peg | -
homoserine dehydrogenase (NADH) | L-homoserine + NAD+ ⇌ L-Aspartate 4-semialdehyde + H+ + NADH | cytoplasm | 1.1.1.3 | 1029822.3.490.peg | -
homoserine dehydrogenase (NADPH) | L-homoserine + NADP+ ⇌ L-Aspartate 4-semialdehyde + H+ + NADPH | cytoplasm | 1.1.1.3 | 1029822.3.490.peg | -
homoserine kinase | ATP + L-homoserine → ADP + H+ + O-phosphonato-L-homoserine(2-) | cytoplasm | 2.7.1.39 | 1029822.3.489_6.peg | -
Threonine Synthase | H2O + O-phosphonato-L-homoserine(2-) → phosphate + L-threonine | cytoplasm | 4.2.3.1 | 1029822.3.492.peg | -
3-Phospho-D-glycerateNAD+ 2-oxidoreductase | 3-Phospho-D-glycerate + NAD+ ⇌ 3-phosphonatooxypyruvate(3-) + H+ + NADH | cytoplasm | 1.1.1.95 | 1029822.3.1422.peg or 1029822.3.183.peg | -
Phosphoserine Transaminase | 3-phosphonatooxypyruvate(3-) + L-glutamate → 2-Oxoglutarate + O-Phospho-L-serine | cytoplasm | 2.6.1.52 | 1029822.3.184_2.peg | -